Latilactobacillus_curvatus_ELA204092_testmultiplegenomes (TheMEMOLab/SalmonMicrobialGenomeAtlas_SMGA): Reactions with no subsystem (part 1 of 2)
Organism: Latilactobacillus curvatus
194 reactions and 173 genes.

reaction | equation | compartment | EC | gene rule | PMID
R_rxn00137: Adenosine 3 5 bisphosphate 3 phosphohydrolase | H2O + Adenosine 3',5'-bisphosphate → Phosphate + AMP | cytosol | 3.1.3.7 | unknown gene | -
R_rxn00547: ATP D fructose 6 phosphotransferase | ATP + D-Fructose → ADP + H+ + D-Fructose 6-phosphate | cytosol | 2.7.1.1, 2.7.1.4 | Latilactobacillus_curvatus_ELA204092__testmultiplegenomes.RAST.CDS.1612 | -
R_rxn00558: D glucose 6 phosphate aldose ketose isomerase | D-Glucose 6-phosphate ⇌ D-Fructose 6-phosphate | cytosol | 5.3.1.9 | Latilactobacillus_curvatus_ELA204092__testmultiplegenomes.RAST.CDS.1383 | -
R_rxn00559: D mannose 6 phosphate aldose ketose isomerase | D-Mannose 6-phosphate ⇌ D-Fructose 6-phosphate | cytosol | 5.3.1.8 | Latilactobacillus_curvatus_ELA204092__testmultiplegenomes.RAST.CDS.512 | -
R_rxn00608: 6 phospho beta D glucosyl 1 4 D glucose 6 phosphoglucohydrolase | H2O + 6-Phospho-beta-D-glucosyl-(1,4)-D-glucose → D-Glucose + D-Glucose 6-phosphate | cytosol | 3.2.1.86 | Latilactobacillus_curvatus_ELA204092__testmultiplegenomes.RAST.CDS.1769 or Latilactobacillus_curvatus_ELA204092__testmultiplegenomes.RAST.CDS.1688 or Latilactobacillus_curvatus_ELA204092__testmultiplegenomes.RAST.CDS.784 or Latilactobacillus_curvatus_ELA204092__testmultiplegenomes.RAST.CDS.1693 or Latilactobacillus_curvatus_ELA204092__testmultiplegenomes.RAST.CDS.1694 or Latilactobacillus_curvatus_ELA204092__testmultiplegenomes.RAST.CDS.1285 or Latilactobacillus_curvatus_ELA204092__testmultiplegenomes.RAST.CDS.1686 or Latilactobacillus_curvatus_ELA204092__testmultiplegenomes.RAST.CDS.1687 | -
R_rxn04020: trehalose 6 phosphate phosphate b D glucosyltransferase | D-Glucose 6-phosphate + Beta D Glucose 1 phosphate → Phosphate + Alpha,alpha'-Trehalose 6-phosphate | cytosol | 2.4.1.216 | Latilactobacillus_curvatus_ELA204092__testmultiplegenomes.RAST.CDS.1821 | -
R_rxn08025: Arbutin 6 phosphate glucohydrolase | H2O + Arbutin 6-phosphate ⇌ D-Glucose 6-phosphate + Hydroquinone | cytosol | 3.2.1.86 | Latilactobacillus_curvatus_ELA204092__testmultiplegenomes.RAST.CDS.1687 or Latilactobacillus_curvatus_ELA204092__testmultiplegenomes.RAST.CDS.1686 or Latilactobacillus_curvatus_ELA204092__testmultiplegenomes.RAST.CDS.1285 or Latilactobacillus_curvatus_ELA204092__testmultiplegenomes.RAST.CDS.1694 or Latilactobacillus_curvatus_ELA204092__testmultiplegenomes.RAST.CDS.1693 or Latilactobacillus_curvatus_ELA204092__testmultiplegenomes.RAST.CDS.784 or Latilactobacillus_curvatus_ELA204092__testmultiplegenomes.RAST.CDS.1688 or Latilactobacillus_curvatus_ELA204092__testmultiplegenomes.RAST.CDS.1769 | -
R_rxn01103: 3 Phospho D glyceroyl phosphate phosphohydrolase | H2O + 3-Phospho-D-glyceroyl phosphate → Phosphate + H+ + 3-Phospho-D-glycerate | cytosol | 3.6.1.7 | Latilactobacillus_curvatus_ELA204092__testmultiplegenomes.RAST.CDS.158 | -
R_rxn01133: Acetyl CoA maltose O acetyltransferase | Acetyl-CoA + Maltose → CoA + Acetyl-maltose | cytosol | 2.3.1.79 | Latilactobacillus_curvatus_ELA204092__testmultiplegenomes.RAST.CDS.1047 | -
R_rxn01241: Dihydrolipoamide NAD plus oxidoreductase | NAD+ + Dihydrolipoamide ⇌ H+ + NADH + Lipoamide | cytosol | 1.8.1.4 | Latilactobacillus_curvatus_ELA204092__testmultiplegenomes.RAST.CDS.833 | -
R_rxn02898: O Succinylbenzoyl CoA 1 4 dihydroxy 2 naphthoate lyase | O-Succinylbenzoyl-CoA → CoA + 1,4-Dihydroxy-2-naphthoate | cytosol | 4.1.3.36 | unknown gene | -
R_rxn03264: ATP L selenomethione S adenosyltransferase | ATP + H2O + Selenomethionine → Phosphate + H+ + Diphosphate + Se-Adenosylselenomethionine | cytosol | 2.5.1.6 | Latilactobacillus_curvatus_ELA204092__testmultiplegenomes.RAST.CDS.407 | -
R_rxn03269: dTDP 6 deoxy L mannose NADP plus 4 oxidoreductase | NADP+ + gdprmn ⇌ H+ + NADPH + gdpormn | cytosol | 1.1.1.133 | Latilactobacillus_curvatus_ELA204092__testmultiplegenomes.RAST.CDS.1241 or Latilactobacillus_curvatus_ELA204092__testmultiplegenomes.RAST.CDS.45 | -
R_rxn03406: Undecaprenyl diphospho N acetylmuramoyl N acetylglucosamine | ATP + Ammonium + Undecaprenyl-diphospho-N-acetylmuramoyl-(N-acetylglucosamine)-L-alanyl-D-glutamyl-L-lysyl-D-alanyl-D-alanine → ADP + Phosphate + H+ + Undecaprenyl-diphospho-N-acetylmuramoyl-(N-acetylglucosamine)-L-alanyl-D-glutaminyl-L-lysyl-D-alanyl-D-alanine | cytosol | 6.3.1.2 | Latilactobacillus_curvatus_ELA204092__testmultiplegenomes.RAST.CDS.1313 | -
R_rxn03409: Undecaprenyl diphospho N acetylmuramoyl N acetylglucosamine | ATP + Ammonium + Undecaprenyl-diphospho-N-acetylmuramoyl-(N-acetylglucosamine)-L-ala-D-glu-meso-2,6-diaminopimeloyl-D-ala-D-ala → ADP + Phosphate + H+ + Undecaprenyl-diphospho-N-acetylmuramoyl-(N-acetylglucosamine)-L-alanyl-D-glutaminyl-meso-2,6-diaminopimeloyl-D-alanyl-D-alanine | cytosol | 6.3.1.2 | Latilactobacillus_curvatus_ELA204092__testmultiplegenomes.RAST.CDS.1313 | -
R_rxn03892: R05613 | Isopentenyl diphosphate + All trans Pentaprenyl diphosphate → H+ + Diphosphate + All trans Hexaprenyl diphosphate | cytosol | 2.5.1.-, 2.5.1.33 | Latilactobacillus_curvatus_ELA204092__testmultiplegenomes.RAST.CDS.651 or Latilactobacillus_curvatus_ELA204092__testmultiplegenomes.RAST.CDS.652 | -
R_rxn03891: R05612 | Isopentenyl diphosphate + All trans Hexaprenyl diphosphate → H+ + Diphosphate + All-trans-Heptaprenyl diphosphate | cytosol | 2.5.1.-, 2.5.1.30 | Latilactobacillus_curvatus_ELA204092__testmultiplegenomes.RAST.CDS.651 and Latilactobacillus_curvatus_ELA204092__testmultiplegenomes.RAST.CDS.652 | -
R_rxn12008: R05611 | Isopentenyl diphosphate + All-trans-Heptaprenyl diphosphate → H+ + Diphosphate + All-trans-Octaprenyl diphosphate | cytosol | 2.5.1.- | unknown gene | -
R_rxn04132: R06063 | H2O + 5-Hydroxyisourate → H+ + CO2 + alltn_R | cytosol | - | unknown gene | -
R_rxn04133: R06064 | H2O + 5-Hydroxyisourate → H+ + CO2 + Allantoin | cytosol | - | unknown gene | -
R_rxn04675: menaquinone biosynthesis protein related | H+ + 2-Oxoglutarate + Isochorismate → Pyruvate + CO2 + 2-Succinyl-6-hydroxy-2,4-cyclohexadiene-1-carboxylate | cytosol | 2.5.1.64, 4.1.1.71, 4.1.3.- | unknown gene | -
R_rxn00411: CTP pyruvate 2 O phosphotransferase | Pyruvate + CTP → H+ + Phosphoenolpyruvate + CDP | cytosol | 2.7.1.40 | Latilactobacillus_curvatus_ELA204092__testmultiplegenomes.RAST.CDS.296 | -
R_rxn00460: UTP pyruvate 2 O phosphotransferase | Pyruvate + UTP → H+ + UDP + Phosphoenolpyruvate | cytosol | 2.7.1.40 | Latilactobacillus_curvatus_ELA204092__testmultiplegenomes.RAST.CDS.296 | -
R_rxn01151: 3 deoxy D manno octulosonate D arabinose lyase pyruvate forming | Pyruvate + D Arabinose → 3-Deoxy-D-manno-2-octulosonate | cytosol | 4.1.2.23 | unknown gene | -
R_rxn05459: stearyl ACP acyl carrier protein transferase | H+ + CoA + Octadecanoyl-ACP (n-C18:0ACP) ⇌ ACP + Stearoyl-CoA (n-C18:0CoA) | cytosol | 2.3.1.3 | Latilactobacillus_curvatus_ELA204092__testmultiplegenomes.RAST.CDS.620 | -
R_rxn08014: myristate acyl carrier protein ligase | ATP + ACP + Tetradecanoate (n-C14:0) → H+ + Diphosphate + AMP + Myristoyl-ACP (n-C14:0ACP) | cytosol | 6.2.1.20 | unknown gene | -
R_rxn08015: acyl acyl carrier protein synthetase n C14 1 | ATP + ACP + Tetradecenoate (n-C14:1) → 2 H+ + Diphosphate + AMP + Cis-tetradec-7-enoyl-[acyl-carrier protein] (n-C14:1) | cytosol | 6.2.1.20 | Latilactobacillus_curvatus_ELA204092__testmultiplegenomes.RAST.CDS.1478 | -
R_rxn08548: glycerol 3 phosphate acyltransferase C14 1 | 2 H+ + Glycerol 3-phosphate + Cis-tetradec-7-enoyl-[acyl-carrier protein] (n-C14:1) → ACP + 1-tetradec-7-enoyl-sn-glycerol 3-phosphate | cytosol | 2.3.1.15 | Latilactobacillus_curvatus_ELA204092__testmultiplegenomes.RAST.CDS.1478 | -
R_rxn08798: Lysophospholipase L1 2 acylglycerophosphotidate n C14 1 periplasm | H2O + 1-tetradec-7-enoyl-sn-glycerol 3-phosphate → 2 H+ + Glycerol 3-phosphate + Tetradecenoate (n-C14:1) | cytosol | 3.1.1.5 | Latilactobacillus_curvatus_ELA204092__testmultiplegenomes.RAST.CDS.116 | -
R_rxn08546: glycerol 3 phosphate acyltransferase C12 0 | Glycerol 3-phosphate + Dodecanoyl-ACP (n-C12:0ACP) → ACP + 1-dodecanoyl-sn-glycerol 3-phosphate | cytosol | 2.3.1.15 | Latilactobacillus_curvatus_ELA204092__testmultiplegenomes.RAST.CDS.1478 | -
R_rxn08796: Lysophospholipase L1 2 acylglycerophosphotidate n C12 0 periplasm | H2O + 1-dodecanoyl-sn-glycerol 3-phosphate ⇌ H+ + Glycerol 3-phosphate + Dodecanoate (n-C12:0) | cytosol | 3.1.1.5 | Latilactobacillus_curvatus_ELA204092__testmultiplegenomes.RAST.CDS.116 | -
R_rxn08020: laurate acyl carrier protein ligase | ATP + ACP + Dodecanoate (n-C12:0) → H+ + Diphosphate + AMP + Dodecanoyl-ACP (n-C12:0ACP) | cytosol | 6.2.1.20 | Latilactobacillus_curvatus_ELA204092__testmultiplegenomes.RAST.CDS.1478 | -
R_rxn10100: 3 hydroxy myristoyl ACP synthesis | NADPH + Malonyl-[acyl-carrier protein] + Dodecanoyl-ACP (n-C12:0ACP) → CO2 + NADP+ + ACP + (R)-3-Hydroxytetradecanoyl-[acyl-carrier protein] | cytosol | - | unknown gene | -
R_rxn08017: acyl acyl carrier protein synthetase n C16 1 | ATP + ACP + Hexadecenoate (n-C16:1) → 2 H+ + Diphosphate + AMP + Cis-hexadec-9-enoyl-[acyl-carrier protein] (n-C16:1) | cytosol | 6.2.1.20 | Latilactobacillus_curvatus_ELA204092__testmultiplegenomes.RAST.CDS.1478 | -
bio1: GramNegativeBiomass auto biomass | 40.1102 ATP + 35.5403 H2O + 0.00280616 Thiamine diphosphate + 0.00280616 NAD+ + 0.00280616 Fe2+ + 0.00280616 Iron (Fe3+) + 0.00280616 NADP+ + 0.219088 L-Glutamate + 0.219088 L-Glutamine + 0.00280616 CoA + 0.0908319 UTP + 0.00280616 FMN + 0.00280616 FAD + 0.00280616 Pyridoxal 5'-phosphate + 0.127801 L-Methionine + 0.00280616 S-Adenosyl-L-methionine + 0.179456 L-Serine + 0.00280616 Protoheme + 0.135407 GTP + 0.200831 L-Aspartate + 0.427934 L-Alanine + 0.00280616 UDP-N-acetyl-D-glucosamine + 0.200831 L-Asparagine + 0.50987 Glycine + 0.00280616 Reduced glutathione + 0.00280616 Riboflavin + 0.0841036 CTP + 0.00280616 Putrescine + 0.154519 L-Phenylalanine + 0.120677 L-Tyrosine + 0.0761465 L-Cysteine + 0.00280616 5,6,7,8-Tetrahydrofolate + 0.00280616 10-Formyltetrahydrofolate + 0.211073 L-Threonine + 0.0186176 DATP + 0.184355 L-Proline + 0.00280616 Adenosylcobalamin + 0.0134264 DGTP + 0.0186176 DTTP + 0.0134264 DCTP + 0.285438 L-Lysine + 0.00280616 Siroheme + 0.0250106 Undecaprenyl diphosphate + 0.00280616 5-Methyltetrahydrofolate + 0.00280616 Manganese + 0.00280616 Zinc + 0.00280616 Spermidine + 0.00280616 Potassium + 0.00280616 Biotin + 0.375389 L-Leucine + 0.241799 L-Isoleucine + 0.0792636 L-Histidine + 0.246697 L-Arginine + 0.00280616 ACP + 0.00280616 Calcium + 0.00280616 Copper + 0.00280616 Magnesium + 0.00280616 Sulfate + 0.0472019 L-Tryptophan + 0.352233 L-Valine + 0.00280616 Chloride + 0.00280616 Co2+ + 0.00280616 Ubiquinone-8 + 0.00280616 Menaquinone 8 + 0.00280616 2-Demethylmenaquinone 8 + 0.0250106 Core oligosaccharide lipid A + 0.0311453 Phosphatidylglycerol (dioctadecanoyl, n-C18:0) + 0.0311453 Phosphatidylethanolamine (dioctadecanoyl, n-C18:0) + 0.0250106 PGP + 0.0311453 Cardiolipin (tetraoctadecanoyl, n-C18:0) + proteinsynth + dnarep + rnatrans → 40 ADP + 39.9972 Phosphate + 40 H+ + Biomass: total + 0.484606 Diphosphate + 0.00280616 5,6-Dimethylbenzimidazole + 0.00280616 Cobinamide + 0.00280616 Apoprotein + 0.0250106 PGPm1 | cytosol | - | - | -
R_rxn10199: Peptidoglycan subunit synthesis | Undecaprenyl-diphospho-N-acetylmuramoyl-(N-acetylglucosamine)-L-ala-D-glu-meso-2,6-diaminopimeloyl-D-ala-D-ala + PGPm1 ⇌ Undecaprenyl diphosphate + PGP | cytosol | - | Latilactobacillus_curvatus_ELA204092__testmultiplegenomes.RAST.CDS.1593 or Latilactobacillus_curvatus_ELA204092__testmultiplegenomes.RAST.CDS.688 or Latilactobacillus_curvatus_ELA204092__testmultiplegenomes.RAST.CDS.1517 | -
R_rxn08803: Lysophospholipase L1 2 acylglycerophosphoethanolamine n C12 0 periplasm | H2O + 1-Acyl-sn-glycero-3-phosphoethanolamine (n-C12:0) ⇌ H+ + Sn-Glycero-3-phosphoethanolamine + Dodecanoate (n-C12:0) | cytosol | 3.1.1.5 | Latilactobacillus_curvatus_ELA204092__testmultiplegenomes.RAST.CDS.116 | -
R_rxn08810: Lysophospholipase L1 2 acylglycerophosphoglycerol n C12 0 periplasm | H2O + 1-Acyl-sn-glycero-3-phosphoglycerol (n-C12:0) ⇌ H+ + Dodecanoate (n-C12:0) + Glycerophosphoglycerol | cytosol | 3.1.1.5 | Latilactobacillus_curvatus_ELA204092__testmultiplegenomes.RAST.CDS.116 | -
R_rxn08817: Lysophospholipase L2 2 acylglycerophosphotidate n C12 0 | H2O + 2-dodecanoyl-sn-glycerol 3-phosphate ⇌ 2 H+ + Glycerol 3-phosphate + Dodecanoate (n-C12:0) | cytosol | 3.1.1.5 | Latilactobacillus_curvatus_ELA204092__testmultiplegenomes.RAST.CDS.116 | -
R_rxn08838: Lysophospholipase L2 2 acylglycerophosphoethanolamine n C12 0 | H2O + 2-Acyl-sn-glycero-3-phosphoethanolamine (n-C12:0) ⇌ H+ + Sn-Glycero-3-phosphoethanolamine + Dodecanoate (n-C12:0) | cytosol | 3.1.1.5 | Latilactobacillus_curvatus_ELA204092__testmultiplegenomes.RAST.CDS.116 | -
R_rxn08845: Lysophospholipase L2 2 acylglycerophosphoglycerol n C12 0 | H2O + 2-Acyl-sn-glycero-3-phosphoglycerol (n-C12:0) ⇌ H+ + Dodecanoate (n-C12:0) + Glycerophosphoglycerol | cytosol | 3.1.1.5 | Latilactobacillus_curvatus_ELA204092__testmultiplegenomes.RAST.CDS.116 | -
R_rxn08669: Glycerophosphodiester phosphodiesterase | H2O + Glycerophosphoglycerol → H+ + Glycerol 3-phosphate + Glycerol | cytosol | 3.1.4.46 | Latilactobacillus_curvatus_ELA204092__testmultiplegenomes.RAST.CDS.316 or Latilactobacillus_curvatus_ELA204092__testmultiplegenomes.RAST.CDS.666 or Latilactobacillus_curvatus_ELA204092__testmultiplegenomes.RAST.CDS.1122 or Latilactobacillus_curvatus_ELA204092__testmultiplegenomes.RAST.CDS.1602 | -
R_rxn08549: glycerol 3 phosphate acyltransferase C16 0 | 2 H+ + Glycerol 3-phosphate + Palmitoyl-ACP (n-C16:0ACP) → ACP + 1-hexadecanoyl-sn-glycerol 3-phosphate | cytosol | 2.3.1.15 | Latilactobacillus_curvatus_ELA204092__testmultiplegenomes.RAST.CDS.1478 | -
R_rxn08799: Lysophospholipase L1 2 acylglycerophosphotidate n C16 0 periplasm | H2O + 1-hexadecanoyl-sn-glycerol 3-phosphate ⇌ 2 H+ + Glycerol 3-phosphate + Hexadecanoate (n-C16:0) | cytosol | 3.1.1.5 | Latilactobacillus_curvatus_ELA204092__testmultiplegenomes.RAST.CDS.116 | -
R_rxn08557: glycerol 3 phosphate dehydrogenase menaquinone 8 | Glycerol 3-phosphate + Menaquinone 8 → Dihydroxyacetone phosphate + Menaquinol 8 | cytosol | 1.1.99.5 | Latilactobacillus_curvatus_ELA204092__testmultiplegenomes.RAST.CDS.718 | -
R_rxn08668: Glycerophosphodiester phosphodiesterase Glycerophosphoserine | H2O + Glycerophosphoserine ⇌ H+ + L-Serine + Glycerol 3-phosphate | cytosol | 3.1.4.46 | Latilactobacillus_curvatus_ELA204092__testmultiplegenomes.RAST.CDS.1122 or Latilactobacillus_curvatus_ELA204092__testmultiplegenomes.RAST.CDS.666 or Latilactobacillus_curvatus_ELA204092__testmultiplegenomes.RAST.CDS.1602 or Latilactobacillus_curvatus_ELA204092__testmultiplegenomes.RAST.CDS.316 | -
R_rxn08797: Lysophospholipase L1 2 acylglycerophosphotidate n C14 0 periplasm | H2O + 1-tetradecanoyl-sn-glycerol 3-phosphate ⇌ H+ + Glycerol 3-phosphate + Tetradecanoate (n-C14:0) | cytosol | 3.1.1.5 | Latilactobacillus_curvatus_ELA204092__testmultiplegenomes.RAST.CDS.116 | -
R_rxn08800: Lysophospholipase L1 2 acylglycerophosphotidate n C16 1 periplasm | H2O + 1-hexadec-9-enoyl-sn-glycerol 3-phosphate ⇌ 2 H+ + Glycerol 3-phosphate + Hexadecenoate (n-C16:1) | cytosol | 3.1.1.5 | Latilactobacillus_curvatus_ELA204092__testmultiplegenomes.RAST.CDS.116 | -
R_rxn08801: Lysophospholipase L1 2 acylglycerophosphotidate n C18 0 periplasm | H2O + 1-octadecanoyl-sn-glycerol 3-phosphate ⇌ H+ + Glycerol 3-phosphate + Octadecanoate (n-C18:0) | cytosol | 3.1.1.5 | Latilactobacillus_curvatus_ELA204092__testmultiplegenomes.RAST.CDS.116 | -
R_rxn08802: Lysophospholipase L1 2 acylglycerophosphotidate n C18 1 periplasm | H2O + 1-octadec-11-enoyl-sn-glycerol 3-phosphate ⇌ 2 H+ + Glycerol 3-phosphate + Octadecenoate (n-C18:1) | cytosol | 3.1.1.5 | Latilactobacillus_curvatus_ELA204092__testmultiplegenomes.RAST.CDS.116 | -
R_rxn08818: Lysophospholipase L2 2 acylglycerophosphotidate n C14 0 | H2O + 2-tetradecanoyl-sn-glycerol 3-phosphate ⇌ 2 H+ + Glycerol 3-phosphate + Tetradecanoate (n-C14:0) | cytosol | 3.1.1.5 | Latilactobacillus_curvatus_ELA204092__testmultiplegenomes.RAST.CDS.116 | -
R_rxn08820: Lysophospholipase L2 2 acylglycerophosphotidate n C16 0 | H2O + 2-hexadecanoyl-sn-glycerol 3-phosphate ⇌ 2 H+ + Glycerol 3-phosphate + Hexadecanoate (n-C16:0) | cytosol | 3.1.1.5 | Latilactobacillus_curvatus_ELA204092__testmultiplegenomes.RAST.CDS.116 | -
R_rxn08821: Lysophospholipase L2 2 acylglycerophosphotidate n C16 1 | H2O + 2-hexadec-9-enoyl-sn-glycerol 3-phosphate ⇌ 2 H+ + Glycerol 3-phosphate + Hexadecenoate (n-C16:1) | cytosol | 3.1.1.5 | Latilactobacillus_curvatus_ELA204092__testmultiplegenomes.RAST.CDS.116 | -
R_rxn08822: Lysophospholipase L2 2 acylglycerophosphotidate n C18 0 | H2O + 2-octadecanoyl-sn-glycerol 3-phosphate ⇌ 2 H+ + Glycerol 3-phosphate + Octadecanoate (n-C18:0) | cytosol | 3.1.1.5 | Latilactobacillus_curvatus_ELA204092__testmultiplegenomes.RAST.CDS.116 | -
R_rxn08823: Lysophospholipase L2 2 acylglycerophosphotidate n C18 1 | H2O + 2-octadec-11-enoyl-sn-glycerol 3-phosphate ⇌ 2 H+ + Glycerol 3-phosphate + Octadecenoate (n-C18:1) | cytosol | 3.1.1.5 | Latilactobacillus_curvatus_ELA204092__testmultiplegenomes.RAST.CDS.116 | -
R_rxn09108: Phosphatidylglycerol synthase n C12 0 | Glycerol 3-phosphate + CDP-1,2-didodecanoylglycerol ⇌ CMP + Phosphatidylglycerophosphate (didodecanoyl, n-C12:0) | cytosol | 2.7.8.5 | Latilactobacillus_curvatus_ELA204092__testmultiplegenomes.RAST.CDS.390 | -
R_rxn09109: Phosphatidylglycerol synthase n C14 0 | Glycerol 3-phosphate + CDP-1,2-ditetradecanoylglycerol ⇌ CMP + Phosphatidylglycerophosphate (ditetradecanoyl, n-C14:0) | cytosol | 2.7.8.5 | Latilactobacillus_curvatus_ELA204092__testmultiplegenomes.RAST.CDS.390 | -
R_rxn09110: Phosphatidylglycerol synthase n C14 1 | Glycerol 3-phosphate + CDP-1,2-ditetradec-7-enoylglycerol ⇌ CMP + Phosphatidylglycerophosphate (ditetradec-7-enoyl, n-C14:1) | cytosol | 2.7.8.5 | Latilactobacillus_curvatus_ELA204092__testmultiplegenomes.RAST.CDS.390 | -
R_rxn09111: Phosphatidylglycerol synthase n C16 0 | Glycerol 3-phosphate + CDP-1,2-dihexadecanoylglycerol ⇌ CMP + Phosphatidylglycerophosphate (dihexadecanoyl, n-C16:0) | cytosol | 2.7.8.5 | Latilactobacillus_curvatus_ELA204092__testmultiplegenomes.RAST.CDS.390 | -
R_rxn09112: Phosphatidylglycerol synthase n C16 1 | Glycerol 3-phosphate + CDP-1,2-dihexadec-9-enoylglycerol ⇌ CMP + Phosphatidylglycerophosphate (dihexadec-9-enoyl, n-C16:1) | cytosol | 2.7.8.5 | Latilactobacillus_curvatus_ELA204092__testmultiplegenomes.RAST.CDS.390 | -
R_rxn09113: Phosphatidylglycerol synthase n C18 0 | Glycerol 3-phosphate + CDP-1,2-dioctadecanoylglycerol ⇌ CMP + Phosphatidylglycerophosphate (dioctadecanoyl, n-C18:0) | cytosol | 2.7.8.5 | Latilactobacillus_curvatus_ELA204092__testmultiplegenomes.RAST.CDS.390 | -
R_rxn09106: phosphatidylglycerol phosphate phosphatase periplasm n C18 0 | H2O + Phosphatidylglycerophosphate (dioctadecanoyl, n-C18:0) → Phosphate + H+ + Phosphatidylglycerol (dioctadecanoyl, n-C18:0) | cytosol | 3.1.3.27 | unknown gene | -
R_rxn10336: stearoyl cardiolipin synthase | 2 Phosphatidylglycerol (dioctadecanoyl, n-C18:0) → Glycerol + Cardiolipin (tetraoctadecanoyl, n-C18:0) | cytosol | - | unknown gene | -
R_rxn09114: Phosphatidylglycerol synthase n C18 1 | Glycerol 3-phosphate + CDP-1,2-dioctadec-11-enoylglycerol ⇌ CMP + Phosphatidylglycerophosphate (dioctadec-11-enoyl, n-C18:1) | cytosol | 2.7.8.5 | Latilactobacillus_curvatus_ELA204092__testmultiplegenomes.RAST.CDS.390 | -
R_rxn10259: isoheptadecanoyl CDPdiacylglycerol sn glycerol 3 phosphate 3 phosphatidyltransferase | Glycerol 3-phosphate + cdpdihpdecg ⇌ CMP + pgpi17 | cytosol | 2.7.8.5 | Latilactobacillus_curvatus_ELA204092__testmultiplegenomes.RAST.CDS.390 | -
R_rxn10260: anteisoheptadecanoyl CDPdiacylglycerol sn glycerol 3 phosphate 3 phosphatidyltransferase | Glycerol 3-phosphate + cdpdaihpdecg ⇌ CMP + pgpai17 | cytosol | 2.7.8.5 | Latilactobacillus_curvatus_ELA204092__testmultiplegenomes.RAST.CDS.390 | -
R_rxn10261: isotetradecanoyl CDPdiacylglycerol sn glycerol 3 phosphate 3 phosphatidyltransferase | Glycerol 3-phosphate + cdpditdecg ⇌ CMP + pgpi14 | cytosol | 2.7.8.5 | Latilactobacillus_curvatus_ELA204092__testmultiplegenomes.RAST.CDS.390 | -
R_rxn10262: isopentadecanoyl CDPdiacylglycerol sn glycerol 3 phosphate 3 phosphatidyltransferase | Glycerol 3-phosphate + cdpdipdecg ⇌ CMP + pgpi15 | cytosol | 2.7.8.5 | Latilactobacillus_curvatus_ELA204092__testmultiplegenomes.RAST.CDS.390 | -
R_rxn10263: anteisopentadecanoyl CDPdiacylglycerol sn glycerol 3 phosphate 3 phosphatidyltransferase | Glycerol 3-phosphate + cdpdaipdecg ⇌ CMP + pgpai15 | cytosol | 2.7.8.5 | Latilactobacillus_curvatus_ELA204092__testmultiplegenomes.RAST.CDS.390 | -
R_rxn10264: isohexadecanoyl CDPdiacylglycerol sn glycerol 3 phosphate 3 phosphatidyltransferase | Glycerol 3-phosphate + cdpdihdecg ⇌ CMP + pgpi16 | cytosol | 2.7.8.5 | Latilactobacillus_curvatus_ELA204092__testmultiplegenomes.RAST.CDS.390 | -
R_rxn08816: Lysophospholipase L1 2 acylglycerophosphoglycerol n C18 1 periplasm | H2O + 1-Acyl-sn-glycero-3-phosphoglycerol (n-C18:1) ⇌ H+ + Glycerophosphoglycerol + Octadecenoate (n-C18:1) | cytosol | 3.1.1.5 | Latilactobacillus_curvatus_ELA204092__testmultiplegenomes.RAST.CDS.116 | -
R_rxn08811: Lysophospholipase L1 2 acylglycerophosphoglycerol n C14 0 periplasm | H2O + 1-Acyl-sn-glycero-3-phosphoglycerol (n-C14:0) ⇌ H+ + Tetradecanoate (n-C14:0) + Glycerophosphoglycerol | cytosol | 3.1.1.5 | Latilactobacillus_curvatus_ELA204092__testmultiplegenomes.RAST.CDS.116 | -
R_rxn08812: Lysophospholipase L1 2 acylglycerophosphoglycerol n C14 1 periplasm | H2O + 1-Acyl-sn-glycero-3-phosphoglycerol (n-C14:1) ⇌ H+ + Tetradecenoate (n-C14:1) + Glycerophosphoglycerol | cytosol | 3.1.1.5 | Latilactobacillus_curvatus_ELA204092__testmultiplegenomes.RAST.CDS.116 | -
R_rxn08813: Lysophospholipase L1 2 acylglycerophosphoglycerol n C16 0 periplasm | H2O + 1-Acyl-sn-glycero-3-phosphoglycerol (n-C16:0) ⇌ H+ + Hexadecanoate (n-C16:0) + Glycerophosphoglycerol | cytosol | 3.1.1.5 | Latilactobacillus_curvatus_ELA204092__testmultiplegenomes.RAST.CDS.116 | -
R_rxn08814: Lysophospholipase L1 2 acylglycerophosphoglycerol n C16 1 periplasm | H2O + 1-Acyl-sn-glycero-3-phosphoglycerol (n-C16:1) ⇌ H+ + Hexadecenoate (n-C16:1) + Glycerophosphoglycerol | cytosol | 3.1.1.5 | Latilactobacillus_curvatus_ELA204092__testmultiplegenomes.RAST.CDS.116 | -
R_rxn08815: Lysophospholipase L1 2 acylglycerophosphoglycerol n C18 0 periplasm | H2O + 1-Acyl-sn-glycero-3-phosphoglycerol (n-C18:0) ⇌ H+ + Glycerophosphoglycerol + Octadecanoate (n-C18:0) | cytosol | 3.1.1.5 | Latilactobacillus_curvatus_ELA204092__testmultiplegenomes.RAST.CDS.116 | -
R_rxn08846: Lysophospholipase L2 2 acylglycerophosphoglycerol n C14 0 | H2O + 2-Acyl-sn-glycero-3-phosphoglycerol (n-C14:0) ⇌ H+ + Tetradecanoate (n-C14:0) + Glycerophosphoglycerol | cytosol | 3.1.1.5 | Latilactobacillus_curvatus_ELA204092__testmultiplegenomes.RAST.CDS.116 | -
R_rxn08848: Lysophospholipase L2 2 acylglycerophosphoglycerol n C16 0 | H2O + 2-Acyl-sn-glycero-3-phosphoglycerol (n-C16:0) ⇌ H+ + Hexadecanoate (n-C16:0) + Glycerophosphoglycerol | cytosol | 3.1.1.5 | Latilactobacillus_curvatus_ELA204092__testmultiplegenomes.RAST.CDS.116 | -
R_rxn08849: Lysophospholipase L2 2 acylglycerophosphoglycerol n C16 1 | H2O + 2-Acyl-sn-glycero-3-phosphoglycerol (n-C16:1) ⇌ H+ + Hexadecenoate (n-C16:1) + Glycerophosphoglycerol | cytosol | 3.1.1.5 | Latilactobacillus_curvatus_ELA204092__testmultiplegenomes.RAST.CDS.116 | -
R_rxn08850: Lysophospholipase L2 2 acylglycerophosphoglycerol n C18 0 | H2O + 2-Acyl-sn-glycero-3-phosphoglycerol (n-C18:0) ⇌ H+ + Glycerophosphoglycerol + Octadecanoate (n-C18:0) | cytosol | 3.1.1.5 | Latilactobacillus_curvatus_ELA204092__testmultiplegenomes.RAST.CDS.116 | -
R_rxn08851: Lysophospholipase L2 2 acylglycerophosphoglycerol n C18 1 | H2O + 2-Acyl-sn-glycero-3-phosphoglycerol (n-C18:1) ⇌ H+ + Glycerophosphoglycerol + Octadecenoate (n-C18:1) | cytosol | 3.1.1.5 | Latilactobacillus_curvatus_ELA204092__testmultiplegenomes.RAST.CDS.116 | -
R_rxn08844: Lysophospholipase L2 2 acylglycerophosphoethanolamine n C18 1 | H2O + 2-Acyl-sn-glycero-3-phosphoethanolamine (n-C18:1) ⇌ H+ + Sn-Glycero-3-phosphoethanolamine + Octadecenoate (n-C18:1) | cytosol | 3.1.1.5 | Latilactobacillus_curvatus_ELA204092__testmultiplegenomes.RAST.CDS.116 | -
R_rxn08804: Lysophospholipase L1 2 acylglycerophosphoethanolamine n C14 0 periplasm | H2O + 1-Acyl-sn-glycero-3-phosphoethanolamine (n-C14:0) ⇌ H+ + Sn-Glycero-3-phosphoethanolamine + Tetradecanoate (n-C14:0) | cytosol | 3.1.1.5 | Latilactobacillus_curvatus_ELA204092__testmultiplegenomes.RAST.CDS.116 | -
R_rxn08805: Lysophospholipase L1 2 acylglycerophosphoethanolamine n C14 1 periplasm | H2O + 1-Acyl-sn-glycero-3-phosphoethanolamine (n-C14:1) ⇌ H+ + Sn-Glycero-3-phosphoethanolamine + Tetradecenoate (n-C14:1) | cytosol | 3.1.1.5 | Latilactobacillus_curvatus_ELA204092__testmultiplegenomes.RAST.CDS.116 | -
R_rxn08806: Lysophospholipase L1 2 acylglycerophosphoethanolamine n C16 0 periplasm | H2O + 1-Acyl-sn-glycero-3-phosphoethanolamine (n-C16:0) ⇌ H+ + Sn-Glycero-3-phosphoethanolamine + Hexadecanoate (n-C16:0) | cytosol | 3.1.1.5 | Latilactobacillus_curvatus_ELA204092__testmultiplegenomes.RAST.CDS.116 | -
R_rxn08807: Lysophospholipase L1 2 acylglycerophosphoethanolamine n C16 1 periplasm | H2O + 1-Acyl-sn-glycero-3-phosphoethanolamine (n-C16:1) ⇌ H+ + Sn-Glycero-3-phosphoethanolamine + Hexadecenoate (n-C16:1) | cytosol | 3.1.1.5 | Latilactobacillus_curvatus_ELA204092__testmultiplegenomes.RAST.CDS.116 | -
R_rxn08839: Lysophospholipase L2 2 acylglycerophosphoethanolamine n C14 0 | H2O + 2-Acyl-sn-glycero-3-phosphoethanolamine (n-C14:0) ⇌ H+ + Sn-Glycero-3-phosphoethanolamine + Tetradecanoate (n-C14:0) | cytosol | 3.1.1.5 | Latilactobacillus_curvatus_ELA204092__testmultiplegenomes.RAST.CDS.116 | -
R_rxn08841: Lysophospholipase L2 2 acylglycerophosphoethanolamine n C16 0 | H2O + 2-Acyl-sn-glycero-3-phosphoethanolamine (n-C16:0) ⇌ H+ + Sn-Glycero-3-phosphoethanolamine + Hexadecanoate (n-C16:0) | cytosol | 3.1.1.5 | Latilactobacillus_curvatus_ELA204092__testmultiplegenomes.RAST.CDS.116 | -
R_rxn08842: Lysophospholipase L2 2 acylglycerophosphoethanolamine n C16 1 | H2O + 2-Acyl-sn-glycero-3-phosphoethanolamine (n-C16:1) ⇌ H+ + Sn-Glycero-3-phosphoethanolamine + Hexadecenoate (n-C16:1) | cytosol | 3.1.1.5 | Latilactobacillus_curvatus_ELA204092__testmultiplegenomes.RAST.CDS.116 | -
R_rxn08843: Lysophospholipase L2 2 acylglycerophosphoethanolamine n C18 0 | H2O + 2-Acyl-sn-glycero-3-phosphoethanolamine (n-C18:0) ⇌ H+ + Sn-Glycero-3-phosphoethanolamine + Octadecanoate (n-C18:0) | cytosol | 3.1.1.5 | Latilactobacillus_curvatus_ELA204092__testmultiplegenomes.RAST.CDS.116 | -
R_rxn09210: Phosphatidylserine syntase n C18 0 | L-Serine + CDP-1,2-dioctadecanoylglycerol → 2 H+ + CMP + Phosphatidylserine (dioctadecanoyl, n-C18:0) | cytosol | 2.7.8.8 | unknown gene | -
R_rxn09202: Phosphatidylserine decarboxylase n C18 0 | 2 H+ + Phosphatidylserine (dioctadecanoyl, n-C18:0) → CO2 + Phosphatidylethanolamine (dioctadecanoyl, n-C18:0) | cytosol | 4.1.1.65 | unknown gene | -
R_rxn05759: hydrogen ferredoxin oxidoreductase | 2 H+ + 2 Reduced ferredoxin ⇌ 2 Oxidized ferredoxin + Hydrogen | cytosol | 1.12.7.2, 1.12.99.- | (Latilactobacillus_curvatus_ELA204092__testmultiplegenomes.RAST.CDS.721 or Latilactobacillus_curvatus_ELA204092__testmultiplegenomes.RAST.CDS.1258) or Latilactobacillus_curvatus_ELA204092__testmultiplegenomes.RAST.CDS.221 or Latilactobacillus_curvatus_ELA204092__testmultiplegenomes.RAST.CDS.220 | -
R_rxn07438: peptide methionine thioredoxin disulfide S oxidoreductase | H2O + Oxidized thioredoxin + peptmet_L ⇌ Reduced thioredoxin + peptmetox_L | cytosol | 1.8.4.12 | Latilactobacillus_curvatus_ELA204092__testmultiplegenomes.RAST.CDS.1460 | -
R_rxn07439: L methionine thioredoxin disulfide S oxidoreductase L methionine R S oxide forming | H2O + L-Methionine + Oxidized thioredoxin ⇌ Reduced thioredoxin + L-methionine-R-sulfoxide | cytosol | 1.8.4.14 | Latilactobacillus_curvatus_ELA204092__testmultiplegenomes.RAST.CDS.559 | -
R_rxn08073: N Acetyl D glucosamineanhydrousN Acetylmuramyl tripeptide amidase periplasm | H2O + N-Acetyl-D-glucosamine(anhydrous)N-Acetylmuramyl-tripeptide ⇌ L-alanine-D-glutamate-meso-2,6-diaminoheptanedioate + N-Acetyl-D-glucosamine(anhydrous)N-Acetylmuramic acid | cytosol | - | Latilactobacillus_curvatus_ELA204092__testmultiplegenomes.RAST.CDS.1462 or Latilactobacillus_curvatus_ELA204092__testmultiplegenomes.RAST.CDS.1777 | -
R_rxn08123: anhydrous N Acetylmuramyl tripeptide amidase | H2O + 1,6-anhydrous-N-Acetylmuramyl-tripeptide ⇌ L-alanine-D-glutamate-meso-2,6-diaminoheptanedioate + 1,6-anhydrous-N-Acetylmuramate | cytosol | - | Latilactobacillus_curvatus_ELA204092__testmultiplegenomes.RAST.CDS.1777 or Latilactobacillus_curvatus_ELA204092__testmultiplegenomes.RAST.CDS.1462 | -
R_rxn08124: anhydrous N Acetylmuramyl tetrapeptide amidase | H2O + 1,6-anhydrous-N-Acetylmuramyl-tetrapeptide ⇌ 1,6-anhydrous-N-Acetylmuramate + L-alanine-D-glutamate-meso-2,6-diaminoheptanedioate-D-alanine | cytosol | - | Latilactobacillus_curvatus_ELA204092__testmultiplegenomes.RAST.CDS.1777 or Latilactobacillus_curvatus_ELA204092__testmultiplegenomes.RAST.CDS.1462 | -
R_rxn08294: diacylglycerol kinase n C12 0 | ATP + 1,2-Diacyl-sn-glycerol (didodecanoyl, n-C12:0) → ADP + 1,2-didodecanoyl-sn-glycerol 3-phosphate | cytosol | 2.7.1.107 | Latilactobacillus_curvatus_ELA204092__testmultiplegenomes.RAST.CDS.1449 | -
R_rxn08306: CDP diacylglycerol synthetase n C12 0 | CTP + 1,2-didodecanoyl-sn-glycerol 3-phosphate → H+ + Diphosphate + CDP-1,2-didodecanoylglycerol | cytosol | 2.7.7.41 | Latilactobacillus_curvatus_ELA204092__testmultiplegenomes.RAST.CDS.1214 | -
R_rxn08295: diacylglycerol kinase n C14 0 | ATP + 1,2-Diacyl-sn-glycerol (ditetradecanoyl, n-C14:0) → ADP + 1,2-ditetradecanoyl-sn-glycerol 3-phosphate | cytosol | 2.7.1.107 | Latilactobacillus_curvatus_ELA204092__testmultiplegenomes.RAST.CDS.1449 | -
R_rxn08307: CDP diacylglycerol synthetase n C14 0 | CTP + 1,2-ditetradecanoyl-sn-glycerol 3-phosphate → H+ + Diphosphate + CDP-1,2-ditetradecanoylglycerol | cytosol | 2.7.7.41 | Latilactobacillus_curvatus_ELA204092__testmultiplegenomes.RAST.CDS.1214 | -